SRR9274719.asm1 (Gibbons-Lab/2021_microbiome_course_data): Starch and sucrose metabolism
Organism: an organism or community that the file does not name
13 reactions and 14 genes.
The model file names no subsystems; reactions are grouped by the subsystem or pathway that their identifiers have in BiGG, VMH, KEGG or MetaCyc, so a group may be only a fragment of its pathway.

1. Beta-glucosidase, EC 3.2.1.21, 3.2.1.74
   Cellobiose + H2O <=> 2 D-Glucose  (cytosol)
   Genes: k141_34_97 or k141_56_10 or k141_56_4

2. Maltose 6  phosphate glucosidase, EC 3.2.1.122
   H2O + Maltose 6'-phosphate <=> D-Glucose 6-phosphate + D-Glucose  (cytosol)
   Genes: k141_34_97

3. Beta-glucoside kinase
   ATP + Cellobiose + H2O => ADP + D-Glucose 6-phosphate + D-Glucose + H+  (cytosol)
   Genes: k141_38_52

4. FFSD_2
   H2O + Sucrose 6-phosphate => Beta-D-fructose + D-Glucose 6-phosphate  (cytosol)
   Genes: k141_28_41

5. RXN-12960
   ATP + Maltose <=> ADP + H+ + Alpha-maltose 1-phosphate  (cytosol)
   Genes: k141_52_54

6. Maltosyltransferase  4 units specific
   2 Alpha-maltose 1-phosphate => Glycogen 4 units linear glucan + 2 Phosphate  (cytosol)
   Genes: k141_48_63

7. 1 4 alpha glucan branching enzyme  glyg4n   bglyg4n
   Glycogen 4 units linear glucan => Branching glycogen 4 units  (cytosol)
   Genes: k141_62_55

8. Glycogen phosphorylase  4 units
   Branching glycogen 4 units + 4 Phosphate => 4 D-Glucose 1-phosphate  (cytosol)
   Genes: k141_34_39

9. Glycogen debranching enzyme  bglyg4n   glyg4n
   Branching glycogen 4 units => Glycogen 4 units linear glucan  (cytosol)
   Genes: k141_62_71

10. Glycogen phosphorylase  4 units
   Glycogen 4 units linear glucan + 4 Phosphate => 4 D-Glucose 1-phosphate  (cytosol)
   Genes: k141_34_39

11. Isoamylase
   Branching glycogen 4 units + H2O => Maltotetraose  (cytosol)
   Genes: k141_62_71

12. Alpha glucosidase, EC 3.2.1.20
   H2O + Maltose => 2 D-Glucose  (cytosol)
   Genes: k141_38_68 or k141_51_32 or k141_51_4

13. MNXR86162
   Maltose + Phosphate => H2O + Maltose 6'-phosphate  (cytosol)
   Genes: k141_34_62